Cholesterol metabolism in Klebsiella pneumoniae subsp pneumoniae ST512 K30BO
Subsystem of AGORA2 Klebsiella pneumoniae subsp pneumoniae ST512 K30BO, a genome-scale metabolic model of Klebsiella pneumoniae subsp pneumoniae ST512 K30BO, version 2.01. It holds 6 reactions and 11 genes.
Reactions are grouped by the subsystem they have in other AGORA2 strains.

1. Dimethylallyltranstransferase (DMATT), EC 2.5.1.1
   Dimethylallyl diphosphate + Isopentenyl diphosphate => Geranyl diphosphate + Diphosphate  (cytoplasm)
   Genes: unknown genes and (WP_002918380.1 or BN18_RS16050) and (BN18_RS00565 or WP_004151341.1)

2. Geranyltranstransferase (GRTT), EC 2.5.1.10
   Geranyl diphosphate + Isopentenyl diphosphate => Farnesyl diphosphate + Diphosphate  (cytoplasm)
   Genes: (unknown gene and (BN18_RS00565 or WP_004151341.1) and (BN18_RS16050 or WP_002918380.1) and unknown gene) or BN18_RS00565 or WP_004151341.1

3. Farnesyltranstransferase (FRTT), EC 2.5.1.29
   Farnesyl diphosphate + Isopentenyl diphosphate => 2-trans,6-trans,10-trans-geranylgeranyl diphosphate(3-) + Diphosphate  (cytoplasm)
   Genes: BN18_RS16050 or WP_002918380.1

4. Farnesyltranstransferase (Trans, Trans, Cis-Geranylgeranyl Diphosphate-Generating) (FT), EC 2.5.1.-
   Farnesyl diphosphate + Isopentenyl diphosphate => Diphosphate + trans,trans,cis-Geranylgeranyl diphosphate  (cytoplasm)
   Genes: BN18_RS19975

5. Squalene epoxidase (nad[c]) (SQLE)
   H+ + NADH + O2 + squalene => (S)-2,3-epoxysqualene + H2O + NAD+  (cytoplasm)
   Genes: WP_002907771.1 or WP_002907759.1 or WP_004151785.1 or WP_002882894.1

6. (S)-2,3-epoxysqualene synthase (SSQEPXS), EC 5.4.99.7
   lanosterol => (S)-2,3-epoxysqualene  (cytoplasm)
   Genes: WP_004151233.1 or BN18_RS06395

Genes: WP_002918380.1, BN18_RS16050, BN18_RS00565, WP_004151341.1, BN18_RS19975, WP_002907771.1, WP_002907759.1, WP_004151785.1, WP_002882894.1, WP_004151233.1, BN18_RS06395